Fatty acid metabolism - Chlamydia trachomatis D-EC
KEGG pathway ctd01212
Organism: Chlamydia trachomatis D-EC (Prokaryotes > Bacteria > Chlamydiota > Chlamydia)
Projected from a reference pathway through KEGG orthologs, so not all of it need apply to this organism.
Class: Pathway map

Fatty acid biosynthesis, elongation (module M00083, complete in this genome)
1) Acetyl-[acyl-carrier protein] + Malonyl-[acyl-carrier protein] => Acetoacetyl-[acp]. Acetyl-[acyl-carrier protein] + Malonyl-[acyl-carrier protein] <=> Acetoacetyl-[acp] + CO2 + Acyl-carrier protein (R04355, EC 2.3.1.179). Catalysed by 3-oxoacyl-[acyl-carrier-protein] synthase II: fabF (CTDEC_0770).
2) Acetoacetyl-[acp] => (3R)-3-Hydroxybutanoyl-[acyl-carrier protein]. (3R)-3-Hydroxybutanoyl-[acyl-carrier protein] + NADP+ <=> Acetoacetyl-[acp] + NADPH + H+ (R04533, EC 1.1.1.100). Catalysed by 3-oxoacyl-[acyl-carrier protein] reductase: fabG (CTDEC_0237).
3) (3R)-3-Hydroxybutanoyl-[acyl-carrier protein] => But-2-enoyl-[acyl-carrier protein]. (3R)-3-Hydroxybutanoyl-[acyl-carrier protein] <=> But-2-enoyl-[acyl-carrier protein] + H2O (R04428, EC 4.2.1.59). Catalysed by 3-hydroxyacyl-[acyl-carrier-protein] dehydratase: fabZ (CTDEC_0532).
4) But-2-enoyl-[acyl-carrier protein] => Butyryl-[acp]. Butyryl-[acp] + NAD+ <=> But-2-enoyl-[acyl-carrier protein] + NADH + H+ (R04429, EC 1.3.1.9). Catalysed by enoyl-[acyl-carrier protein] reductase I: fabI (CTDEC_0104). Alternatively: Butyryl-[acp] + NADP+ <=> But-2-enoyl-[acyl-carrier protein] + NADPH + H+ (R04430, EC 1.3.1.10). Catalysed by enoyl-[acyl-carrier protein] reductase I: fabI.
5) Butyryl-[acp] + Malonyl-[acyl-carrier protein] => 3-Oxohexanoyl-[acp]. Butyryl-[acp] + Malonyl-[acyl-carrier protein] <=> 3-Oxohexanoyl-[acp] + CO2 + Acyl-carrier protein (R04952, EC 2.3.1.179). Catalysed by 3-oxoacyl-[acyl-carrier-protein] synthase II: fabF.
6) 3-Oxohexanoyl-[acp] => (3R)-3-Hydroxyhexanoyl-[acyl-carrier protein]. (3R)-3-Hydroxyhexanoyl-[acyl-carrier protein] + NADP+ <=> 3-Oxohexanoyl-[acp] + NADPH + H+ (R04953, EC 1.1.1.100). Catalysed by 3-oxoacyl-[acyl-carrier protein] reductase: fabG.
7) (3R)-3-Hydroxyhexanoyl-[acyl-carrier protein] => trans-Hex-2-enoyl-[acp]. (3R)-3-Hydroxyhexanoyl-[acyl-carrier protein] <=> trans-Hex-2-enoyl-[acp] + H2O (R04954, EC 4.2.1.59). Catalysed by 3-hydroxyacyl-[acyl-carrier-protein] dehydratase: fabZ.
8) trans-Hex-2-enoyl-[acp] => Hexanoyl-[acp]. Hexanoyl-[acp] + NAD+ <=> trans-Hex-2-enoyl-[acp] + NADH + H+ (R04955, EC 1.3.1.9). Catalysed by enoyl-[acyl-carrier protein] reductase I: fabI. Alternatively: Hexanoyl-[acp] + NADP+ <=> trans-Hex-2-enoyl-[acp] + NADPH + H+ (R04956, EC 1.3.1.10). Catalysed by enoyl-[acyl-carrier protein] reductase I: fabI.
9) Hexanoyl-[acp] + Malonyl-[acyl-carrier protein] => 3-Oxooctanoyl-[acp]. Hexanoyl-[acp] + Malonyl-[acyl-carrier protein] <=> 3-Oxooctanoyl-[acp] + CO2 + Acyl-carrier protein (R04957, EC 2.3.1.179). Catalysed by 3-oxoacyl-[acyl-carrier-protein] synthase II: fabF.
10) 3-Oxooctanoyl-[acp] => (3R)-3-Hydroxyoctanoyl-[acyl-carrier protein]. (3R)-3-Hydroxyoctanoyl-[acyl-carrier protein] + NADP+ <=> 3-Oxooctanoyl-[acp] + NADPH + H+ (R04536, EC 1.1.1.100). Catalysed by 3-oxoacyl-[acyl-carrier protein] reductase: fabG.
11) (3R)-3-Hydroxyoctanoyl-[acyl-carrier protein] => trans-Oct-2-enoyl-[acp]. (3R)-3-Hydroxyoctanoyl-[acyl-carrier protein] <=> trans-Oct-2-enoyl-[acp] + H2O (R04537, EC 4.2.1.59). Catalysed by 3-hydroxyacyl-[acyl-carrier-protein] dehydratase: fabZ.
12) trans-Oct-2-enoyl-[acp] => Octanoyl-[acp]. Octanoyl-[acp] + NAD+ <=> trans-Oct-2-enoyl-[acp] + NADH + H+ (R04958, EC 1.3.1.9). Catalysed by enoyl-[acyl-carrier protein] reductase I: fabI. Alternatively: Octanoyl-[acp] + NADP+ <=> trans-Oct-2-enoyl-[acp] + NADPH + H+ (R04959, EC 1.3.1.10). Catalysed by enoyl-[acyl-carrier protein] reductase I: fabI.
13) Octanoyl-[acp] + Malonyl-[acyl-carrier protein] => 3-Oxodecanoyl-[acp]. Octanoyl-[acp] + Malonyl-[acyl-carrier protein] <=> 3-Oxodecanoyl-[acp] + CO2 + Acyl-carrier protein (R04960, EC 2.3.1.179). Catalysed by 3-oxoacyl-[acyl-carrier-protein] synthase II: fabF.
14) 3-Oxodecanoyl-[acp] => (3R)-3-Hydroxydecanoyl-[acyl-carrier protein]. (3R)-3-Hydroxydecanoyl-[acyl-carrier protein] + NADP+ <=> 3-Oxodecanoyl-[acp] + NADPH (R04534, EC 1.1.1.100). Catalysed by 3-oxoacyl-[acyl-carrier protein] reductase: fabG.
15) (3R)-3-Hydroxydecanoyl-[acyl-carrier protein] => trans-Dec-2-enoyl-[acp]. (3R)-3-Hydroxydecanoyl-[acyl-carrier protein] <=> trans-Dec-2-enoyl-[acp] + H2O (R04535, EC 4.2.1.59). Catalysed by 3-hydroxyacyl-[acyl-carrier-protein] dehydratase: fabZ.
16) trans-Dec-2-enoyl-[acp] => Decanoyl-[acp]. Decanoyl-[acp] + NAD+ <=> trans-Dec-2-enoyl-[acp] + NADH + H+ (R04961, EC 1.3.1.9). Catalysed by enoyl-[acyl-carrier protein] reductase I: fabI. Alternatively: Decanoyl-[acp] + NADP+ <=> trans-Dec-2-enoyl-[acp] + NADPH + H+ (R04962, EC 1.3.1.10). Catalysed by enoyl-[acyl-carrier protein] reductase I: fabI.
17) Decanoyl-[acp] + Malonyl-[acyl-carrier protein] => 3-Oxododecanoyl-[acp]. Decanoyl-[acp] + Malonyl-[acyl-carrier protein] <=> 3-Oxododecanoyl-[acp] + CO2 + Acyl-carrier protein (R04963, EC 2.3.1.179). Catalysed by 3-oxoacyl-[acyl-carrier-protein] synthase II: fabF.
18) 3-Oxododecanoyl-[acp] => (3R)-3-Hydroxydodecanoyl-[acyl-carrier protein]. (3R)-3-Hydroxydodecanoyl-[acyl-carrier protein] + NADP+ <=> 3-Oxododecanoyl-[acp] + NADPH + H+ (R04964, EC 1.1.1.100). Catalysed by 3-oxoacyl-[acyl-carrier protein] reductase: fabG.
19) (3R)-3-Hydroxydodecanoyl-[acyl-carrier protein] => trans-Dodec-2-enoyl-[acp]. (3R)-3-Hydroxydodecanoyl-[acyl-carrier protein] <=> trans-Dodec-2-enoyl-[acp] + H2O (R04965, EC 4.2.1.59). Catalysed by 3-hydroxyacyl-[acyl-carrier-protein] dehydratase: fabZ.
20) trans-Dodec-2-enoyl-[acp] => Dodecanoyl-[acyl-carrier protein]. Dodecanoyl-[acyl-carrier protein] + NAD+ <=> trans-Dodec-2-enoyl-[acp] + NADH + H+ (R04724, EC 1.3.1.9). Catalysed by enoyl-[acyl-carrier protein] reductase I: fabI. Alternatively: Dodecanoyl-[acyl-carrier protein] + NADP+ <=> trans-Dodec-2-enoyl-[acp] + NADPH + H+ (R04725, EC 1.3.1.10). Catalysed by enoyl-[acyl-carrier protein] reductase I: fabI.
21) Dodecanoyl-[acyl-carrier protein] + Malonyl-[acyl-carrier protein] => 3-Oxotetradecanoyl-[acp]. Dodecanoyl-[acyl-carrier protein] + Malonyl-[acyl-carrier protein] <=> 3-Oxotetradecanoyl-[acp] + CO2 + Acyl-carrier protein (R04726, EC 2.3.1.179). Catalysed by 3-oxoacyl-[acyl-carrier-protein] synthase II: fabF.
22) 3-Oxotetradecanoyl-[acp] => (3R)-3-Hydroxytetradecanoyl-[acyl-carrier protein]. (3R)-3-Hydroxytetradecanoyl-[acyl-carrier protein] + NADP+ <=> 3-Oxotetradecanoyl-[acp] + NADPH + H+ (R04566, EC 1.1.1.100). Catalysed by 3-oxoacyl-[acyl-carrier protein] reductase: fabG.
23) (3R)-3-Hydroxytetradecanoyl-[acyl-carrier protein] => trans-Tetradec-2-enoyl-[acp]. (3R)-3-Hydroxytetradecanoyl-[acyl-carrier protein] <=> trans-Tetradec-2-enoyl-[acp] + H2O (R04568, EC 4.2.1.59). Catalysed by 3-hydroxyacyl-[acyl-carrier-protein] dehydratase: fabZ.
24) trans-Tetradec-2-enoyl-[acp] => Tetradecanoyl-[acp]. Tetradecanoyl-[acp] + NAD+ <=> trans-Tetradec-2-enoyl-[acp] + NADH + H+ (R04966, EC 1.3.1.9). Catalysed by enoyl-[acyl-carrier protein] reductase I: fabI. Alternatively: Tetradecanoyl-[acp] + NADP+ <=> trans-Tetradec-2-enoyl-[acp] + NADPH + H+ (R04967, EC 1.3.1.10). Catalysed by enoyl-[acyl-carrier protein] reductase I: fabI.
25) Tetradecanoyl-[acp] + Malonyl-[acyl-carrier protein] => 3-Oxohexadecanoyl-[acp]. Tetradecanoyl-[acp] + Malonyl-[acyl-carrier protein] <=> 3-Oxohexadecanoyl-[acp] + CO2 + Acyl-carrier protein (R04968, EC 2.3.1.179). Catalysed by 3-oxoacyl-[acyl-carrier-protein] synthase II: fabF.
26) 3-Oxohexadecanoyl-[acp] => (3R)-3-Hydroxypalmitoyl-[acyl-carrier protein]. (3R)-3-Hydroxypalmitoyl-[acyl-carrier protein] + NADP+ <=> 3-Oxohexadecanoyl-[acp] + NADPH + H+ (R04543, EC 1.1.1.100). Catalysed by 3-oxoacyl-[acyl-carrier protein] reductase: fabG.
27) (3R)-3-Hydroxypalmitoyl-[acyl-carrier protein] => trans-Hexadec-2-enoyl-[acp]. (3R)-3-Hydroxypalmitoyl-[acyl-carrier protein] <=> trans-Hexadec-2-enoyl-[acp] + H2O (R04544, EC 4.2.1.59). Catalysed by 3-hydroxyacyl-[acyl-carrier-protein] dehydratase: fabZ.
28) trans-Hexadec-2-enoyl-[acp] => Hexadecanoyl-[acp]. Hexadecanoyl-[acp] + NAD+ <=> trans-Hexadec-2-enoyl-[acp] + NADH + H+ (R04969, EC 1.3.1.9). Catalysed by enoyl-[acyl-carrier protein] reductase I: fabI. Alternatively: Hexadecanoyl-[acp] + NADP+ <=> trans-Hexadec-2-enoyl-[acp] + NADPH + H+ (R04970, EC 1.3.1.10). Catalysed by enoyl-[acyl-carrier protein] reductase I: fabI.

Fatty acid biosynthesis, initiation (module M00082, complete in this genome)
1) Acetyl-CoA => Malonyl-CoA. ATP + Acetyl-CoA + HCO3- <=> ADP + Orthophosphate + Malonyl-CoA (R00742, EC 6.4.1.2). Catalysed by acetyl-CoA carboxylase, biotin carboxylase subunit: accC (CTDEC_0124); acetyl-CoA carboxylase carboxyl transferase subunit alpha: accA (CTDEC_0265); acetyl-CoA carboxylase carboxyl transferase subunit beta: accD (CTDEC_0293); acetyl-CoA carboxylase biotin carboxyl carrier protein: accB (CTDEC_0123).
2) Malonyl-CoA => Malonyl-[acyl-carrier protein]. Malonyl-CoA + Acyl-carrier protein <=> CoA + Malonyl-[acyl-carrier protein] (R01626, EC 2.3.1.39). Catalysed by [acyl-carrier-protein] S-malonyltransferase: fabD (CTDEC_0238).
3) From the substrate of step 1: Acetyl-CoA => Acetyl-[acyl-carrier protein]. Reaction R01624. No gene is listed for this step.
4) Acetyl-[acyl-carrier protein] + Malonyl-[acyl-carrier protein] => Acetoacetyl-[acp]. Reaction R04355 (fabF), as in step 1 of module M00083.
* Alternative to steps 3-4: Acetyl-CoA + Malonyl-[acyl-carrier protein] => Acetoacetyl-[acp]. Acetyl-CoA + Malonyl-[acyl-carrier protein] <=> Acetoacetyl-[acp] + CoA + CO2 (R10707, EC 2.3.1.180). Catalysed by 3-oxoacyl-[acyl-carrier-protein] synthase III: fabH (CTDEC_0239).

Further reactions
* Hexadecanoyl-[acp] => 3-Oxostearoyl-[acp]. Hexadecanoyl-[acp] + Malonyl-[acyl-carrier protein] <=> 3-Oxostearoyl-[acp] + Acyl-carrier protein + CO2 (R07762, EC 2.3.1.179). Catalysed by 3-oxoacyl-[acyl-carrier-protein] synthase II: fabF.
* 3-Oxostearoyl-[acp] => (3R)-3-Hydroxyoctadecanoyl-[acyl-carrier protein]. 3-Oxostearoyl-[acp] + NADPH + H+ <=> (3R)-3-Hydroxyoctadecanoyl-[acyl-carrier protein] + NADP+ (R07763, EC 1.1.1.100). Catalysed by 3-oxoacyl-[acyl-carrier protein] reductase: fabG.
* (3R)-3-Hydroxyoctadecanoyl-[acyl-carrier protein] => (2E)-Octadecenoyl-[acp]. (3R)-3-Hydroxyoctadecanoyl-[acyl-carrier protein] <=> (2E)-Octadecenoyl-[acp] + H2O (R07764, EC 2.3.1.-, 4.2.1.-). Catalysed by 3-hydroxyacyl-[acyl-carrier-protein] dehydratase: fabZ.
* (2E)-Octadecenoyl-[acp] => Octadecanoyl-[acyl-carrier protein]. (2E)-Octadecenoyl-[acp] + NADH + H+ <=> Octadecanoyl-[acyl-carrier protein] + NAD+ (R07765, EC 1.3.1.9). Catalysed by enoyl-[acyl-carrier protein] reductase I: fabI.

Modules complete in this genome
* Fatty acid biosynthesis, initiation (M00082)
* Fatty acid biosynthesis, elongation (M00083)
